AGORA 1.03 Campylobacter jejuni jejuni NCTC 11168: Tetrahydrobiopterin metabolism
Organism: Campylobacter jejuni jejuni NCTC 11168
3 reactions and 4 genes.

1. 6, 7-Dihydropteridine Reductase, EC 1.5.1.34
   6,7-dihydrobiopterin + proton + Nicotinamide adenine dinucleotide - reduced -> Nicotinamide adenine dinucleotide + 5,6,7,8-tetrahydrobiopterin  (cytosol)
   Genes: 192222.29.peg.1038 or 192222.29.peg.1039 or 192222.29.peg.1037

2. GTP Cyclohydrolase I, EC 3.5.4.16
   GTP + Water -> 7,8-dihydroneopterin 3-triphosphate(4-) + Formate + proton  (cytosol)
   Genes: 192222.29.peg.188

3. NADPH:6, 7-Dihydropteridine Oxidoreductase Ec:1.5.1.34
   6,7-dihydrobiopterin + proton + Nicotinamide adenine dinucleotide phosphate - reduced -> Nicotinamide adenine dinucleotide phosphate + 5,6,7,8-tetrahydrobiopterin  (cytosol)
   Genes: 192222.29.peg.1038 or 192222.29.peg.1039 or 192222.29.peg.1037

Genes: 192222.29.peg.1038, 192222.29.peg.1039, 192222.29.peg.1037, 192222.29.peg.188